Xenobiotics metabolism in Campylobacter coli 2553
Subsystem of AGORA2 Campylobacter coli 2553, a genome-scale metabolic model of Campylobacter coli 2553, version 2.01. It holds 25 reactions and 17 genes.

1. alcophosphamide:NAD+ oxidoreductase
   Aldophosphamide + H+ + NADH <=> Alcophosphamide + NAD+  (cytosol)
   Genes: CCO106_RS03715 or WP_002789702.1

2. 2-carboxybenzaldehyde dehydrogenase
   H2O + NAD+ + o-Formylbenzoic acid <=> 2 H+ + NADH + Phthalate  (cytosol)
   Genes: CCO106_RS05530 or FOC43_RS02545

3. cyclohexane-1,2-dione acylhydrolase (decyclizing)
   6-Oxohexanoate + H+ <=> Cyclohexan-1,2-dione + H2O  (cytosol)
   Genes: WP_002790477.1

4. cis-3-Chloro-2-propene-1-ol:NAD+ oxidoreductase
   cis-3-Chloro-2-propene-1-ol + NAD+ <=> cis-3-Chloroallyl aldehyde + H+ + NADH  (cytosol)
   Genes: CCO106_RS03715 or WP_002789702.1

5. 5,6-dihydro-5-fluorouracil amidohydrolase
   5,6-Dihydro-5-fluorouracil + H2O <=> alpha-Fluoro-beta-ureidopropionic acid + H+  (cytosol)
   Genes: CCO106_RS04530

6. 5-deoxy-5-fluorocytidine aminohydrolase
   5-Deoxy-5-fluorocytidine + H2O + H+ <=> 5-Deoxy-5-fluorouridine + Ammonium  (cytosol)
   Genes: CCO106_RS03645

7. formaldehyde:NAD+ oxidoreductase (mycothiol-formylating)
   formaldehyde + Mycothiol + NAD+ <=> H+ + NADH + S-Formylmycothiol  (cytosol)
   Genes: FOC43_RS02545 or CCO106_RS05530

8. ATP:5-fluorodeoxyuridine 5-phosphotransferase
   5-Fluorodeoxyuridine + ATP <=> 5-Fluorodeoxyuridine monophosphate + ADP  (cytosol)
   Genes: WP_002779201.1

9. 5-fluorouridine monophosphate:diphosphate phospho-alpha-D-ribosyl-transferase
   5-Fluorouracil + H+ + 5-Phospho-alpha-D-ribose 1-diphosphate <=> 5-Fluorouridine monophosphate + Diphosphate  (cytosol)
   Genes: CCO106_RS05300 or purF

10. ATP:guanidinoethyyl-methyl-phosphate phosphotransferase
   ATP + Guanidinoethyl methyl phosphate <=> ADP + H+ + N-Phosphoguanidinoethyl methyl phosphate  (cytosol)
   Genes: CCO106_RS09120

11. Trichloroethanol:NAD+ Oxidoreductase, EC 1.1.1.1
   Chloral Hydrate + H+ + NADH => Trichloroethanol + H2O + NAD+  (cytosol)
   Genes: WP_002789702.1 or CCO106_RS03715
   KEGG R07105

12. 4-Hydroxymethylsalicylaldehyde: NAD+ Oxidoreductase
   2-Hydroxy-4-hydroxymethyl-benzaldehyde + H2O + NAD+ <=> 4-Hydroxymethylsalicylate + 2 H+ + NADH  (cytosol)
   Genes: CCO106_RS05530 or FOC43_RS02545

13. 1-Hydroxy-2-naphthaldehyde: NAD+ Oxidoreductase
   1-Hydroxy-2-naphthaldehyde + H2O + NAD+ <=> 1-Hydroxy-2-naphthoate + 2 H+ + NADH  (cytosol)
   Genes: FOC43_RS02545 or CCO106_RS05530

14. 4-hydroxy-5-phenyltetrahydro-1,3-oxazin-2-one:NAD+ oxidoreductase
   4-Hydroxy-5-phenyltetrahydro-1,3-oxazin-2-one + NAD+ <=> 5-Phenyl-1,3-oxazinane-2,4-dione + H+ + NADH  (cytosol)
   Genes: CCO106_RS03715 or WP_002789702.1

15. ATP:5-methyldeoxycytidine-5-phosphate phosphotransferase
   ATP + Deoxy-5-methylcytidylate <=> 5-Methyldeoxycytidine diphosphate + ADP  (cytosol)
   Genes: pyrH

16. 3-Methylsalicylaldehyde: NAD+ Oxidoreductase
   H2O + 2-Hydroxy-3-methylbenzaldehyde + NAD+ <=> 3-Methylsalicylate + 2 H+ + NADH  (cytosol)
   Genes: FOC43_RS02545 or CCO106_RS05530

17. 1-Naphthaldehyde: NAD+ Oxidoreductase
   1-Naphthaldehyde + H2O + NAD+ <=> alpha-Naphthoic acid + 2 H+ + NADH  (cytosol)
   Genes: FOC43_RS02545 or CCO106_RS05530

18. 2-Naphthaldehyde: NAD+ Oxidoreductase
   2-Naphthaldehyde + H2O + NAD+ <=> beta-Naphthoic acid + 2 H+ + NADH  (cytosol)
   Genes: FOC43_RS02545 or CCO106_RS05530

19. Penicillin hydrolase
   H2O + Penicillin <=> H+ + Penicilloic acid  (cytosol)
   Genes: CCO106_RS04530

20. Pentanamide amidohydrolase
   H2O + Pentanamide <=> Valeric Acid + Ammonium  (cytosol)
   Genes: pxpB or FOC43_RS08495

21. Penicillin G Hydrolase
   H2O + Penicillin G => Benzylpenicilloic acid + H+  (cytosol)
   Genes: CCO106_RS04530

22. 2-phenyl-1,3-propanediol monocarbamate:NAD+ oxidoreductase
   2-Phenyl-1,3-propanediol monocarbamate + NAD+ <=> 3-Carbamoyl-2-phenylpropionaldehyde + H+ + NADH  (cytosol)
   Genes: WP_002789702.1 or CCO106_RS03715

23. trans-3-Chloro-2-propene-1-ol:NAD+ oxidoreductase
   NAD+ + trans-3-Chloro-2-propene-1-ol <=> H+ + NADH + trans-3-Chloroallyl aldehyde  (cytosol)
   Genes: WP_002789702.1 or CCO106_RS03715

24. 6-thioinosine 5-monophosphate:NAD+ oxidoreductase
   6-Thioinosine 5-monophosphate + H2O + NAD+ <=> 6-Thioxanthine 5-monophosphate + H+ + NADH  (cytosol)
   Genes: WP_002777042.1

25. ATP:viomycin O-phosphotransferase
   ATP + Viomycin <=> ADP + H+ + O-Phosphoviomycin  (cytosol)
   Genes: CCO106_RS02945 or WP_002790459.1